A KEGG organism pathway
Organism: Methylobacterium sp. CLZ (Prokaryotes > Bacteria > Alphaproteobacteria > Methylobacterium)
The steps and any description are KEGG's general ones. This genome's genes are matched to them by orthology.
Only part of this genome's gene assignments is listed here. (part 2 of 7)

## Reaction sequence 10
1. Phosphoenolpyruvate + D-Erythrose 4-phosphate <=> 2-Dehydro-3-deoxy-D-arabino-heptonate 7-phosphate. Phosphoenolpyruvate + D-Erythrose 4-phosphate + H2O <=> 2-Dehydro-3-deoxy-D-arabino-heptonate 7-phosphate + Orthophosphate (R01826, EC 2.5.1.54). Catalysed by 3-deoxy-7-phosphoheptulonate synthase: CLZ_08870.
2. 2-Dehydro-3-deoxy-D-arabino-heptonate 7-phosphate <=> 3-Dehydroquinate. 2-Dehydro-3-deoxy-D-arabino-heptonate 7-phosphate <=> 3-Dehydroquinate + Orthophosphate (R03083, EC 4.2.3.4). Catalysed by shikimate kinase / 3-dehydroquinate synthase: CLZ_07390.
3. 3-Dehydroquinate <=> 3-Dehydroshikimate. 3-Dehydroquinate <=> 3-Dehydroshikimate + H2O (R03084, EC 4.2.1.10). Catalysed by 3-dehydroquinate dehydratase II: aroQ (CLZ_04860).
4. 3-Dehydroshikimate <=> Shikimate. Shikimate + NADP+ <=> 3-Dehydroshikimate + NADPH + H+ (R02413, EC 1.1.1.25). Catalysed by shikimate dehydrogenase: CLZ_06800.
5. Shikimate <=> Shikimate 3-phosphate. ATP + Shikimate <=> ADP + Shikimate 3-phosphate (R02412, EC 2.7.1.71). Catalysed by shikimate kinase / 3-dehydroquinate synthase: CLZ_07390.
6. Shikimate 3-phosphate <=> 5-O-(1-Carboxyvinyl)-3-phosphoshikimate. Phosphoenolpyruvate + Shikimate 3-phosphate <=> Orthophosphate + 5-O-(1-Carboxyvinyl)-3-phosphoshikimate (R03460, EC 2.5.1.19). Catalysed by 3-phosphoshikimate 1-carboxyvinyltransferase: aroA (CLZ_09520).
7. 5-O-(1-Carboxyvinyl)-3-phosphoshikimate <=> Chorismate. 5-O-(1-Carboxyvinyl)-3-phosphoshikimate <=> Chorismate + Orthophosphate (R01714, EC 4.2.3.5). Catalysed by chorismate synthase: aroC (CLZ_13690).

## Reaction sequence 11 (genes listed for only part of it)
1. Glycine <=> L-Serine. 5,10-Methylenetetrahydrofolate + Glycine + H2O <=> Tetrahydrofolate + L-Serine (R00945, EC 2.1.2.1). Catalysed by glycine hydroxymethyltransferase: CLZ_14630.
2. L-Serine <=> Hydroxypyruvate. Reaction R00588.
3. Hydroxypyruvate <=> D-Glycerate. D-Glycerate + NAD+ <=> Hydroxypyruvate + NADH + H+ (R01388, EC 1.1.1.29). Catalysed by glycerate dehydrogenase: CLZ_08115.
4. D-Glycerate <=> 2-Phospho-D-glycerate. D-Glycerate + ATP <=> 2-Phospho-D-glycerate + ADP (R08572, EC 2.7.1.165). Catalysed by glycerate 2-kinase: CLZ_12530.
5. 2-Phospho-D-glycerate <=> Phosphoenolpyruvate. 2-Phospho-D-glycerate <=> Phosphoenolpyruvate + H2O (R00658, EC 4.2.1.11). Catalysed by enolase 1/2/3: CLZ_12730.
6. Phosphoenolpyruvate <=> Oxaloacetate. Orthophosphate + Oxaloacetate <=> H2O + Phosphoenolpyruvate + CO2 (R00345, EC 4.1.1.31). Catalysed by phosphoenolpyruvate carboxylase: CLZ_22805.
7. Oxaloacetate <=> (S)-Malate. Reaction R00342 (mdh), as in step 10 of reaction sequence 2.
8. (S)-Malate <=> L-Malyl-CoA. ATP + (S)-Malate + CoA <=> ADP + Orthophosphate + L-Malyl-CoA (R01256, EC 6.2.1.9). Catalysed by malate-CoA ligase subunit alpha: sucD (CLZ_08135); malate-CoA ligase subunit beta: CLZ_08130.
9. L-Malyl-CoA <=> Glyoxylate. Reaction R00473.
10. Glyoxylate <=> Glycine. Reaction R00588.

## Reaction sequence 12 (genes listed for only part of it)
1. Oxaloacetate <=> Phosphoenolpyruvate. ATP + Oxaloacetate <=> ADP + Phosphoenolpyruvate + CO2 (R00341, EC 4.1.1.49). Catalysed by phosphoenolpyruvate carboxykinase (ATP): CLZ_07400.
2. Phosphoenolpyruvate <=> 2-Phospho-D-glycerate. Reaction R00658 (CLZ_12730), as in step 5 of reaction sequence 11.
3. 2-Phospho-D-glycerate <=> 3-Phospho-D-glycerate. Reaction R01518.
4. 3-Phospho-D-glycerate <=> 3-Phospho-D-glyceroyl phosphate. ATP + 3-Phospho-D-glycerate <=> ADP + 3-Phospho-D-glyceroyl phosphate (R01512, EC 2.7.2.3). Catalysed by phosphoglycerate kinase: pgk (CLZ_10750).
5. 3-Phospho-D-glyceroyl phosphate <=> D-Glyceraldehyde 3-phosphate. D-Glyceraldehyde 3-phosphate + Orthophosphate + NAD+ <=> 3-Phospho-D-glyceroyl phosphate + NADH + H+ (R01061, EC 1.2.1.12). Catalysed by glyceraldehyde 3-phosphate dehydrogenase (phosphorylating): gap (CLZ_10740).
6. D-Glyceraldehyde 3-phosphate <=> Glycerone phosphate (R01015, EC 5.3.1.1). Catalysed by triosephosphate isomerase (TIM): CLZ_23425.
7. Glycerone phosphate + D-Glyceraldehyde 3-phosphate <=> D-Fructose 1,6-bisphosphate. D-Fructose 1,6-bisphosphate <=> Glycerone phosphate + D-Glyceraldehyde 3-phosphate (R01068, EC 4.1.2.13). Catalysed by fructose-bisphosphate aldolase, class II: CLZ_10755.
8. D-Fructose 1,6-bisphosphate <=> D-Fructose 6-phosphate. D-Fructose 1,6-bisphosphate + H2O <=> D-Fructose 6-phosphate + Orthophosphate (R00762, EC 3.1.3.11). Catalysed by fructose-1,6-bisphosphatase I: CLZ_04215; fructose-1,6-bisphosphatase II / sedoheptulose-1,7-bisphosphatase: glpX (CLZ_08720).

## Reaction sequence 13
1. Betaine <=> N,N-Dimethylglycine. Betaine + NADH + H+ + Oxygen <=> N,N-Dimethylglycine + NAD+ + Formaldehyde + H2O (R13016, EC 1.14.13.251). Catalysed by glycine betaine monooxygenase A: CLZ_17990; glycine betaine monooxygenase B: CLZ_17985.
2. N,N-Dimethylglycine <=> Sarcosine. N,N-Dimethylglycine + 2 Oxidized ferredoxin + H2O <=> Sarcosine + Formaldehyde + 2 Reduced ferredoxin + 2 H+ (R13028, EC 1.5.7.3). Catalysed by N,N-dimethylglycine/sarcosine dehydrogenase: CLZ_17980; N,N-dimethylglycine/sarcosine dehydrogenase ferredoxin subunit: CLZ_17975; N,N-dimethylglycine/sarcosine catabolism electron transfer flavoprotein subunit alpha: CLZ_17970; N,N-dimethylglycine/sarcosine catabolism electron transfer flavoprotein subunit beta: CLZ_17965.
3. Sarcosine <=> Glycine. Sarcosine + H2O + Oxygen <=> Glycine + Formaldehyde + Hydrogen peroxide (R00610, EC 1.5.3.1). Catalysed by sarcosine oxidase, subunit alpha: CLZ_17940; sarcosine oxidase, subunit beta: CLZ_17930; sarcosine oxidase, subunit delta: CLZ_17935; sarcosine oxidase, subunit gamma: CLZ_17945. Alternatively: Sarcosine + Tetrahydrofolate + Oxygen <=> Glycine + 5,10-Methylenetetrahydrofolate + Hydrogen peroxide (R12967, EC 1.5.3.24). Catalysed by sarcosine oxidase, subunit alpha: CLZ_17940; sarcosine oxidase, subunit beta: CLZ_17930; sarcosine oxidase, subunit delta: CLZ_17935; sarcosine oxidase, subunit gamma: CLZ_17945. Alternatively: Sarcosine + 2 Oxidized ferredoxin + H2O <=> Glycine + Formaldehyde + 2 Reduced ferredoxin + 2 H+ (R13029, EC 1.5.7.3). Catalysed by N,N-dimethylglycine/sarcosine dehydrogenase: CLZ_17980; N,N-dimethylglycine/sarcosine dehydrogenase ferredoxin subunit: CLZ_17975; N,N-dimethylglycine/sarcosine catabolism electron transfer flavoprotein subunit alpha: CLZ_17970; N,N-dimethylglycine/sarcosine catabolism electron transfer flavoprotein subunit beta: CLZ_17965.
4. Glycine <=> L-Serine. Reaction R00945 (CLZ_14630), as in step 1 of reaction sequence 11.
5. L-Serine <=> Pyruvate. L-Serine <=> Pyruvate + Ammonia (R00220, EC 4.3.1.17, 4.3.1.19). Catalysed by L-serine dehydratase: CLZ_17950; threonine dehydratase: ilvA (CLZ_13895).

## Reaction sequence 14
1. D-Fructose 6-phosphate <=> D-Glucosamine 6-phosphate. L-Glutamine + D-Fructose 6-phosphate <=> L-Glutamate + D-Glucosamine 6-phosphate (R00768, EC 2.6.1.16). Catalysed by glutamine---fructose-6-phosphate transaminase (isomerizing): glmS (CLZ_20495), CLZ_21385.
2. D-Glucosamine 6-phosphate <=> alpha-D-Glucosamine 1-phosphate. alpha-D-Glucosamine 1-phosphate <=> D-Glucosamine 6-phosphate (R02060, EC 5.4.2.10). Catalysed by phosphoglucosamine mutase: CLZ_24280.
3. alpha-D-Glucosamine 1-phosphate <=> N-Acetyl-alpha-D-glucosamine 1-phosphate. Acetyl-CoA + alpha-D-Glucosamine 1-phosphate <=> CoA + N-Acetyl-alpha-D-glucosamine 1-phosphate (R05332, EC 2.3.1.157). Catalysed by bifunctional UDP-N-acetylglucosamine pyrophosphorylase / glucosamine-1-phosphate N-acetyltransferase: glmU (CLZ_20490).
4. N-Acetyl-alpha-D-glucosamine 1-phosphate <=> UDP-N-acetyl-alpha-D-glucosamine. UTP + N-Acetyl-alpha-D-glucosamine 1-phosphate <=> Diphosphate + UDP-N-acetyl-alpha-D-glucosamine (R00416, EC 2.7.7.23). Catalysed by bifunctional UDP-N-acetylglucosamine pyrophosphorylase / glucosamine-1-phosphate N-acetyltransferase: glmU.
5. UDP-N-acetyl-alpha-D-glucosamine <=> UDP-N-acetyl-3-(1-carboxyvinyl)-D-glucosamine. Phosphoenolpyruvate + UDP-N-acetyl-alpha-D-glucosamine <=> UDP-N-acetyl-3-(1-carboxyvinyl)-D-glucosamine + Orthophosphate (R00660, EC 2.5.1.7). Catalysed by UDP-N-acetylglucosamine 1-carboxyvinyltransferase: murA (CLZ_08830).
6. UDP-N-acetyl-3-(1-carboxyvinyl)-D-glucosamine <=> UDP-N-acetylmuramate. UDP-N-acetylmuramate + NAD+ <=> UDP-N-acetyl-3-(1-carboxyvinyl)-D-glucosamine + NADH + H+ (R03191, EC 1.3.1.98). Catalysed by UDP-N-acetylmuramate dehydrogenase: murB (CLZ_13450). Alternatively: UDP-N-acetylmuramate + NADP+ <=> UDP-N-acetyl-3-(1-carboxyvinyl)-D-glucosamine + NADPH + H+ (R03192, EC 1.3.1.98). Catalysed by UDP-N-acetylmuramate dehydrogenase: murB.

## Reaction sequence 15
1. Lycopene <=> 1-Hydroxy-1,2-dihydrolycopene. Lycopene + H2O <=> 1-Hydroxy-1,2-dihydrolycopene (R07519, EC 4.2.1.131). Catalysed by carotenoid 1,2-hydratase: CLZ_12420.
2. 1-Hydroxy-1,2-dihydrolycopene <=> 3,4-Dehydrorhodopin. 1-Hydroxy-1,2-dihydrolycopene + Acceptor <=> 3,4-Dehydrorhodopin + Reduced acceptor (R07520, EC 1.3.99.27). Catalysed by 1-hydroxycarotenoid 3,4-desaturase: crtI (CLZ_12425).
3. 3,4-Dehydrorhodopin <=> Anhydrorhodovibrin. 3,4-Dehydrorhodopin + S-Adenosyl-L-methionine <=> Anhydrorhodovibrin + S-Adenosyl-L-homocysteine (R07521, EC 2.1.1.210). Catalysed by demethylspheroidene O-methyltransferase: CLZ_12435.
4. Anhydrorhodovibrin <=> Rhodovibrin. Anhydrorhodovibrin + H2O <=> Rhodovibrin (R07522, EC 4.2.1.131). Catalysed by carotenoid 1,2-hydratase: CLZ_12420.
5. Rhodovibrin <=> Hydroxyspirilloxanthin (R07523, EC 1.3.99.27). Catalysed by 1-hydroxycarotenoid 3,4-desaturase: crtI.
6. Hydroxyspirilloxanthin <=> Spirilloxanthin. Hydroxyspirilloxanthin + S-Adenosyl-L-methionine <=> Spirilloxanthin + S-Adenosyl-L-homocysteine (R07524, EC 2.1.1.210). Catalysed by demethylspheroidene O-methyltransferase: CLZ_12435.

## Reaction sequence 16 (genes listed for only part of it)
1. Chorismate <=> Anthranilate. Chorismate + Ammonia <=> Anthranilate + Pyruvate + H2O (R00985, EC 4.1.3.27). Catalysed by anthranilate synthase component I: trpE (CLZ_23435); anthranilate synthase component II: CLZ_23440. Alternatively: Chorismate + L-Glutamine <=> Anthranilate + Pyruvate + L-Glutamate (R00986, EC 4.1.3.27). Catalysed by anthranilate synthase component I: trpE; anthranilate synthase component II: CLZ_23440.
2. Anthranilate <=> N-(5-Phospho-D-ribosyl)anthranilate. Reaction R01073.
3. N-(5-Phospho-D-ribosyl)anthranilate <=> 1-(2-Carboxyphenylamino)-1-deoxy-D-ribulose 5-phosphate (R03509, EC 5.3.1.24). Catalysed by phosphoribosylanthranilate isomerase: CLZ_00605.
4. 1-(2-Carboxyphenylamino)-1-deoxy-D-ribulose 5-phosphate <=> Indoleglycerol phosphate. 1-(2-Carboxyphenylamino)-1-deoxy-D-ribulose 5-phosphate <=> Indoleglycerol phosphate + CO2 + H2O (R03508, EC 4.1.1.48). Catalysed by indole-3-glycerol phosphate synthase: trpC (CLZ_23450).
5. Indoleglycerol phosphate <=> L-Tryptophan. L-Serine + Indoleglycerol phosphate <=> L-Tryptophan + D-Glyceraldehyde 3-phosphate + H2O (R02722, EC 4.2.1.20). Catalysed by tryptophan synthase alpha chain: CLZ_22275.

## Reaction sequence 17
1. IMP <=> Xanthosine 5'-phosphate. IMP + NAD+ + H2O <=> Xanthosine 5'-phosphate + NADH + H+ (R01130, EC 1.1.1.205). Catalysed by IMP dehydrogenase: guaB (CLZ_13425).
2. Xanthosine 5'-phosphate <=> GMP. ATP + Xanthosine 5'-phosphate + Ammonia <=> AMP + Diphosphate + GMP (R01230, EC 6.3.5.2). Catalysed by GMP synthase (glutamine-hydrolysing): guaA (CLZ_13385), CLZ_15890. Alternatively: ATP + Xanthosine 5'-phosphate + L-Glutamine + H2O <=> AMP + Diphosphate + GMP + L-Glutamate (R01231, EC 6.3.5.2). Catalysed by GMP synthase (glutamine-hydrolysing): guaA, CLZ_15890.
3. GMP <=> GDP. ATP + GMP <=> ADP + GDP (R00332, EC 2.7.4.8). Catalysed by guanylate kinase: CLZ_08895.
4. GDP <=> GTP. ATP + GDP <=> ADP + GTP (R00330, EC 2.7.4.6). Catalysed by nucleoside-diphosphate kinase: CLZ_08965.

## Reaction sequence 18
1. UMP <=> UDP. ATP + UMP <=> ADP + UDP (R00158, EC 2.7.4.22). Catalysed by uridylate kinase: CLZ_09280.
2. UDP <=> UTP. ATP + UDP <=> ADP + UTP (R00156, EC 2.7.4.6). Catalysed by nucleoside-diphosphate kinase: CLZ_08965.
3. UTP <=> CTP. ATP + UTP + Ammonia <=> ADP + Orthophosphate + CTP (R00571, EC 6.3.4.2). Catalysed by CTP synthase: CLZ_23400. Alternatively: ATP + UTP + L-Glutamine + H2O <=> ADP + Orthophosphate + CTP + L-Glutamate (R00573, EC 6.3.4.2). Catalysed by CTP synthase: CLZ_23400.
4. CTP <=> CDP. ATP + CDP <=> ADP + CTP (R00570, EC 2.7.4.6). Catalysed by nucleoside-diphosphate kinase: CLZ_08965.

## Reaction sequence 19
1. L-Aspartate <=> Iminoaspartate. L-Aspartate + Oxygen <=> Iminoaspartate + Hydrogen peroxide (R00481, EC 1.4.3.16). Catalysed by L-aspartate oxidase: CLZ_11995.
2. Iminoaspartate <=> Quinolinate. Quinolinate + 2 H2O + Orthophosphate <=> Iminoaspartate + Glycerone phosphate (R04292, EC 2.5.1.72). Catalysed by quinolinate synthase: nadA (CLZ_11990).
3. Quinolinate <=> Nicotinate D-ribonucleotide. Nicotinate D-ribonucleotide + Diphosphate + CO2 <=> Quinolinate + 5-Phospho-alpha-D-ribose 1-diphosphate (R03348, EC 2.4.2.19). Catalysed by nicotinate-nucleotide pyrophosphorylase (carboxylating): CLZ_12000.
4. Nicotinate D-ribonucleotide <=> Deamino-NAD+. ATP + Nicotinate D-ribonucleotide <=> Diphosphate + Deamino-NAD+ (R03005, EC 2.7.7.18). Catalysed by nicotinate-nucleotide adenylyltransferase: CLZ_13120.
5. Deamino-NAD+ <=> NAD+. ATP + Deamino-NAD+ + L-Glutamine + H2O <=> AMP + Diphosphate + NAD+ + L-Glutamate (R00257, EC 6.3.5.1). Catalysed by NAD+ synthase (glutamine-hydrolysing): CLZ_19915.

## Reaction sequence 20
1. Pimeloyl-[acyl-carrier protein] <=> 8-Amino-7-oxononanoate. Pimeloyl-[acyl-carrier protein] + L-Alanine <=> 8-Amino-7-oxononanoate + Acyl-carrier protein + CO2 (R10124, EC 2.3.1.47). Catalysed by 8-amino-7-oxononanoate synthase: CLZ_03595.
2. New starting compound: Pimeloyl-CoA <=> 8-Amino-7-oxononanoate. Pimeloyl-CoA + L-Alanine <=> 8-Amino-7-oxononanoate + CoA + CO2 (R03210, EC 2.3.1.47). Catalysed by 8-amino-7-oxononanoate synthase: CLZ_03595.
3. 8-Amino-7-oxononanoate <=> 7,8-Diaminononanoate. S-Adenosyl-L-methionine + 8-Amino-7-oxononanoate <=> S-Adenosyl-4-methylthio-2-oxobutanoate + 7,8-Diaminononanoate (R03231, EC 2.6.1.62). Catalysed by adenosylmethionine---8-amino-7-oxononanoate aminotransferase: CLZ_03570.
4. 7,8-Diaminononanoate <=> Dethiobiotin. ATP + 7,8-Diaminononanoate + CO2 <=> ADP + Orthophosphate + Dethiobiotin (R03182, EC 6.3.3.3). Catalysed by dethiobiotin synthetase: bioD (CLZ_10560).
5. Dethiobiotin <=> Biotin. Dethiobiotin + Sulfur donor + 2 S-Adenosyl-L-methionine + 2 e- + 2 H+ <=> Biotin + 2 L-Methionine + 2 5'-Deoxyadenosine (R01078, EC 2.8.1.6). Catalysed by biotin synthase: bioB (CLZ_19775).

## Reaction sequence 21 (genes listed for only part of it)
1. L-Glutamate <=> N-Acetyl-L-glutamate. Reaction R00259.
2. N-Acetyl-L-glutamate <=> N-Acetyl-L-glutamate 5-phosphate. ATP + N-Acetyl-L-glutamate <=> ADP + N-Acetyl-L-glutamate 5-phosphate (R02649, EC 2.7.2.8). Catalysed by acetylglutamate kinase: argB (CLZ_10615).
3. N-Acetyl-L-glutamate 5-phosphate <=> N-Acetyl-L-glutamate 5-semialdehyde. N-Acetyl-L-glutamate 5-semialdehyde + Orthophosphate + NADP+ <=> N-Acetyl-L-glutamate 5-phosphate + NADPH + H+ (R03443, EC 1.2.1.38). Catalysed by N-acetyl-gamma-glutamyl-phosphate reductase: argC (CLZ_22425).
4. N-Acetyl-L-glutamate 5-semialdehyde <=> N-Acetylornithine. N-Acetylornithine + 2-Oxoglutarate <=> N-Acetyl-L-glutamate 5-semialdehyde + L-Glutamate (R02283, EC 2.6.1.11). Catalysed by acetylornithine/N-succinyldiaminopimelate aminotransferase: CLZ_20095.
5. N-Acetylornithine <=> L-Ornithine. N-Acetylornithine + H2O <=> Acetate + L-Ornithine (R00669, EC 3.5.1.16). Catalysed by acetylornithine deacetylase: argE (CLZ_01845).

## Reaction sequence 22
1. IMP <=> N6-(1,2-Dicarboxyethyl)-AMP. GTP + IMP + L-Aspartate <=> GDP + Orthophosphate + N6-(1,2-Dicarboxyethyl)-AMP (R01135, EC 6.3.4.4). Catalysed by adenylosuccinate synthase: CLZ_04320.
2. N6-(1,2-Dicarboxyethyl)-AMP <=> AMP. N6-(1,2-Dicarboxyethyl)-AMP <=> Fumarate + AMP (R01083, EC 4.3.2.2). Catalysed by adenylosuccinate lyase: CLZ_04305.
3. AMP <=> ADP. ATP + AMP <=> 2 ADP (R00127, EC 2.7.4.3). Catalysed by adenylate kinase: CLZ_09790.
4. ADP <=> ATP. ATP + NDP <=> ADP + Nucleoside triphosphate (R00331, EC 2.7.4.6). Catalysed by nucleoside-diphosphate kinase: CLZ_08965.

## Reaction sequence 23
1. Tetrahydrofolate <=> 5,10-Methylenetetrahydrofolate. Reaction R00945 (CLZ_14630), as in step 1 of reaction sequence 11.
2. 5,10-Methylenetetrahydrofolate <=> 5,10-Methenyltetrahydrofolate. 5,10-Methylenetetrahydrofolate + NADP+ <=> 5,10-Methenyltetrahydrofolate + NADPH (R01220, EC 1.5.1.5). Catalysed by methylenetetrahydrofolate/methylenetetrahydromethanopterin dehydrogenase (NADP+): CLZ_08120.
3. 5,10-Methenyltetrahydrofolate <=> 10-Formyltetrahydrofolate. 5,10-Methenyltetrahydrofolate + H2O <=> 10-Formyltetrahydrofolate + H+ (R01655, EC 3.5.4.9). Catalysed by methenyltetrahydrofolate cyclohydrolase: CLZ_08125.
4. 10-Formyltetrahydrofolate <=> Tetrahydrofolate. Tetrahydrofolate + Formate + ATP <=> ADP + Orthophosphate + 10-Formyltetrahydrofolate (R00943, EC 6.3.4.3). Catalysed by formate--tetrahydrofolate ligase: CLZ_02075.

## Reaction sequence 24
1. beta-D-Glucose 6-phosphate <=> D-Glucono-1,5-lactone 6-phosphate. Reaction R02736 (zwf, CLZ_11370), as in step 1 of reaction sequence 3.
2. D-Glucono-1,5-lactone 6-phosphate <=> 6-Phospho-D-gluconate. Reaction R02035 (pgl), as in step 2 of reaction sequence 3.
3. 6-Phospho-D-gluconate <=> 2-Dehydro-3-deoxy-6-phospho-D-gluconate. 6-Phospho-D-gluconate <=> 2-Dehydro-3-deoxy-6-phospho-D-gluconate + H2O (R02036, EC 4.2.1.12). Catalysed by phosphogluconate dehydratase: CLZ_08945.
4. 2-Dehydro-3-deoxy-6-phospho-D-gluconate <=> D-Glyceraldehyde 3-phosphate + Pyruvate (R05605, EC 4.1.2.14). Catalysed by 2-dehydro-3-deoxyphosphogluconate aldolase / (4S)-4-hydroxy-2-oxoglutarate aldolase: eda (CLZ_08940).

## Reaction sequence 25
1. Sulfate <=> Adenylyl sulfate. ATP + Sulfate <=> Diphosphate + Adenylyl sulfate (R00529, EC 2.7.7.4). Catalysed by sulfate adenylyltransferase subunit 1: cysN (CLZ_10080); sulfate adenylyltransferase subunit 2: cysD (CLZ_10085).
2. Adenylyl sulfate <=> 3'-Phosphoadenylyl sulfate. ATP + Adenylyl sulfate <=> ADP + 3'-Phosphoadenylyl sulfate (R00509, EC 2.7.1.25). Catalysed by adenylylsulfate kinase: cysC (CLZ_12830).
3. 3'-Phosphoadenylyl sulfate <=> Sulfite. Thioredoxin + 3'-Phosphoadenylyl sulfate <=> Thioredoxin disulfide + Sulfite + Adenosine 3',5'-bisphosphate (R02021, EC 1.8.4.8). Catalysed by phosphoadenosine phosphosulfate reductase: CLZ_10090.
4. Sulfite <=> Hydrogen sulfide. Hydrogen sulfide + 3 NADP+ + 3 H2O <=> Sulfite + 3 NADPH + 3 H+ (R00858, EC 1.8.1.2). Catalysed by sulfite reductase (NADPH) flavoprotein alpha-component: CLZ_10100; sulfite reductase (NADPH) hemoprotein beta-component: CLZ_10105.

## Reaction sequence 26
1. Glycine + Lipoylprotein <=> [Protein]-S8-aminomethyldihydrolipoyllysine + CO2 (R03425, EC 1.4.4.2). Catalysed by glycine cleavage system P protein (glycine dehydrogenase): gcvP (CLZ_03575).
2. [Protein]-S8-aminomethyldihydrolipoyllysine + Tetrahydrofolate <=> Dihydrolipoylprotein + 5,10-Methylenetetrahydrofolate + Ammonia (R04125, EC 2.1.2.10). Catalysed by glycine cleavage system T protein (aminomethyltransferase): gcvT (CLZ_03585).
3. Dihydrolipoylprotein <=> Lipoylprotein. Dihydrolipoylprotein + NAD+ <=> Lipoylprotein + NADH + H+ (R03815, EC 1.8.1.4). Catalysed by dihydrolipoyl dehydrogenase: CLZ_07350, lpdA.
4. From the substrate of step 2: Glycine + Tetrahydrofolate <=> Ammonia + 5,10-Methylenetetrahydrofolate. Glycine + Tetrahydrofolate + NAD+ <=> 5,10-Methylenetetrahydrofolate + Ammonia + CO2 + NADH + H+ (R01221, EC 1.4.1.27). Catalysed by glycine cleavage system P protein (glycine dehydrogenase): gcvP; dihydrolipoyl dehydrogenase: CLZ_07350, lpdA; glycine cleavage system T protein (aminomethyltransferase): gcvT; glycine cleavage system H protein: gcvH (CLZ_03580).

## Reaction sequence 27
1. 3-Methyl-2-oxobutanoic acid + Acetyl-CoA <=> alpha-Isopropylmalate. alpha-Isopropylmalate + CoA <=> Acetyl-CoA + 3-Methyl-2-oxobutanoic acid + H2O (R01213, EC 2.3.3.13). Catalysed by 2-isopropylmalate synthase: CLZ_12150.
2. alpha-Isopropylmalate => (2R,3S)-3-Isopropylmalate. alpha-Isopropylmalate <=> 2-Isopropylmaleate + H2O (R03968, EC 4.2.1.33). Catalysed by 3-isopropylmalate/(R)-2-methylmalate dehydratase large subunit: leuC (CLZ_21575); 3-isopropylmalate/(R)-2-methylmalate dehydratase small subunit: leuD (CLZ_01570). Then: (2R,3S)-3-Isopropylmalate <=> 2-Isopropylmaleate + H2O (R04001, EC 4.2.1.33). Catalysed by 3-isopropylmalate/(R)-2-methylmalate dehydratase large subunit: leuC; 3-isopropylmalate/(R)-2-methylmalate dehydratase small subunit: leuD.
3. (2R,3S)-3-Isopropylmalate <=> 4-Methyl-2-oxopentanoate. (2R,3S)-3-Isopropylmalate + NAD+ <=> (2S)-2-Isopropyl-3-oxosuccinate + NADH + H+ (R04426, EC 1.1.1.85). Catalysed by 3-isopropylmalate dehydrogenase: leuB (CLZ_11375). Then: 4-Methyl-2-oxopentanoate + CO2 <=> (2S)-2-Isopropyl-3-oxosuccinate (R01652). Non-enzymatic.

## Reaction sequence 28
1. D-Glucose 1-phosphate <=> dTDP-glucose. dTTP + D-Glucose 1-phosphate <=> Diphosphate + dTDP-glucose (R02328, EC 2.7.7.24). Catalysed by glucose-1-phosphate thymidylyltransferase: rfbA (CLZ_10885), rfbA (CLZ_17780).
2. dTDP-glucose <=> dTDP-4-oxo-6-deoxy-D-glucose. dTDP-glucose <=> dTDP-4-oxo-6-deoxy-D-glucose + H2O (R06513, EC 4.2.1.46). Catalysed by dTDP-glucose 4,6-dehydratase: rfbB (CLZ_10875), rfbB (CLZ_17770).
3. dTDP-4-oxo-6-deoxy-D-glucose <=> dTDP-4-dehydro-beta-L-rhamnose (R06514, EC 5.1.3.13). Catalysed by dTDP-4-dehydrorhamnose 3,5-epimerase: CLZ_03555, rfbC (CLZ_10870), rfbC (CLZ_17765).
4. dTDP-4-dehydro-beta-L-rhamnose <=> dTDP-L-rhamnose. dTDP-L-rhamnose + NADP+ <=> dTDP-4-dehydro-beta-L-rhamnose + NADPH + H+ (R02777, EC 1.1.1.133). Catalysed by dTDP-4-dehydrorhamnose reductase: rfbD (CLZ_10880), rfbD (CLZ_17775).

## Reaction sequence 29 (genes listed for only part of it)
1. D-Glucose 1-phosphate <=> UDP-glucose. UTP + D-Glucose 1-phosphate <=> Diphosphate + UDP-glucose (R00289, EC 2.7.7.9). Catalysed by UTP--glucose-1-phosphate uridylyltransferase: galU (CLZ_15105).
2. UDP-glucose <=> Amylose. UDP-glucose + Amylose <=> UDP + Amylose (R00292, EC 2.4.1.11). Catalysed by glycogen synthase: CLZ_12205.
3. From the substrate of step 1: D-Glucose 1-phosphate <=> ADP-glucose. Reaction R00948.
4. ADP-glucose <=> Amylose. ADP-glucose + Amylose <=> ADP + Amylose (R02421, EC 2.4.1.21). Catalysed by starch synthase: glgA (CLZ_09030).
5. Amylose <=> Starch (R02110, EC 2.4.1.18). Catalysed by 1,4-alpha-glucan branching enzyme: glgB (CLZ_12365).

## Reaction sequence 30
1. Octanoyl-[acp] <=> [Lipoyl-carrier protein E2]-N6-octanoyl-L-lysine. Octanoyl-[acp] + Lipoyl-carrier protein E2 <=> [Lipoyl-carrier protein E2]-N6-octanoyl-L-lysine + Acyl-carrier protein (R12427, EC 2.3.1.181). Catalysed by lipoyl(octanoyl) transferase: lipB (CLZ_20800).
2. [Lipoyl-carrier protein E2]-N6-octanoyl-L-lysine <=> Enzyme N6-(dihydrolipoyl)lysine. [Lipoyl-carrier protein E2]-N6-octanoyl-L-lysine + [Fe-S] cluster scaffold protein carrying a [4Fe-4S]2+ cluster + 2 S-Adenosyl-L-methionine + 2 Reduced [2Fe-2S] ferredoxin + 8 H+ <=> Enzyme N6-(dihydrolipoyl)lysine + [Fe-S] cluster scaffold protein + 2 Hydrogen sulfide + 4 Fe2+ + 2 L-Methionine + 2 5'-Deoxyadenosine + 2 Oxidized [2Fe-2S] ferredoxin (R12423, EC 2.8.1.8). Catalysed by lipoyl synthase: lipA (CLZ_12800).
3. From the substrate of step 1: Octanoyl-[acp] <=> [Glycine cleavage system H]-N6-octanoyl-L-lysine. Octanoyl-[acp] + Glycine cleavage system H <=> [Glycine cleavage system H]-N6-octanoyl-L-lysine + Acyl-carrier protein (R12428, EC 2.3.1.181). Catalysed by lipoyl(octanoyl) transferase: lipB.
4. [Glycine cleavage system H]-N6-octanoyl-L-lysine <=> Dihydrolipoylprotein. [Glycine cleavage system H]-N6-octanoyl-L-lysine + [Fe-S] cluster scaffold protein carrying a [4Fe-4S]2+ cluster + 2 S-Adenosyl-L-methionine + 2 Reduced [2Fe-2S] ferredoxin + 8 H+ <=> Dihydrolipoylprotein + [Fe-S] cluster scaffold protein + 2 Hydrogen sulfide + 4 Fe2+ + 2 L-Methionine + 2 5'-Deoxyadenosine + 2 Oxidized [2Fe-2S] ferredoxin (R12424, EC 2.8.1.8). Catalysed by lipoyl synthase: lipA.

## Reaction sequence 31
1. 3-Phospho-D-glycerate <=> 3-Phosphonooxypyruvate. 3-Phospho-D-glycerate + NAD+ <=> 3-Phosphonooxypyruvate + NADH + H+ (R01513, EC 1.1.1.95). Catalysed by D-3-phosphoglycerate dehydrogenase / 2-oxoglutarate reductase: CLZ_02835, serA (CLZ_05510).
2. 3-Phosphonooxypyruvate <=> O-Phospho-L-serine. O-Phospho-L-serine + 2-Oxoglutarate <=> 3-Phosphonooxypyruvate + L-Glutamate (R04173, EC 2.6.1.52). Catalysed by phosphoserine aminotransferase: CLZ_02830.
3. O-Phospho-L-serine <=> L-Serine. O-Phospho-L-serine + H2O <=> L-Serine + Orthophosphate (R00582, EC 3.1.3.3). Catalysed by phosphoserine phosphatase: serB (CLZ_12050).

## Reaction sequence 32
1. L-Glutamate <=> L-Glutamyl 5-phosphate. ATP + L-Glutamate <=> ADP + L-Glutamyl 5-phosphate (R00239, EC 2.7.2.11). Catalysed by glutamate 5-kinase: CLZ_13110.
2. L-Glutamyl 5-phosphate <=> L-Glutamate 5-semialdehyde. L-Glutamate 5-semialdehyde + Orthophosphate + NADP+ <=> L-Glutamyl 5-phosphate + NADPH + H+ (R03313, EC 1.2.1.41). Catalysed by glutamate-5-semialdehyde dehydrogenase: CLZ_13115.
3. L-Glutamate 5-semialdehyde <=> (S)-1-Pyrroline-5-carboxylate. L-Glutamate 5-semialdehyde <=> (S)-1-Pyrroline-5-carboxylate + H2O (R03314). Non-enzymatic.
4. (S)-1-Pyrroline-5-carboxylate <=> L-Proline. L-Proline + NADP+ <=> (S)-1-Pyrroline-5-carboxylate + NADPH + H+ (R01251, EC 1.5.1.2). Catalysed by pyrroline-5-carboxylate reductase: CLZ_18100.

## Reaction sequence 33 (genes listed for only part of it)
1. Pantothenate <=> D-4'-Phosphopantothenate. ATP + Pantothenate <=> ADP + D-4'-Phosphopantothenate (R03018, EC 2.7.1.33). Catalysed by type I pantothenate kinase: CLZ_11525.
2. D-4'-Phosphopantothenate <=> (R)-4'-Phosphopantothenoyl-L-cysteine. Reaction R04230 or R04231.
3. (R)-4'-Phosphopantothenoyl-L-cysteine <=> Pantetheine 4'-phosphate. Reaction R03269.
4. Pantetheine 4'-phosphate <=> Dephospho-CoA. ATP + Pantetheine 4'-phosphate <=> Diphosphate + Dephospho-CoA (R03035, EC 2.7.7.3). Catalysed by pantetheine-phosphate adenylyltransferase: coaD (CLZ_22995).
5. Dephospho-CoA <=> CoA. ATP + Dephospho-CoA <=> ADP + CoA (R00130, EC 2.7.1.24). Catalysed by dephospho-CoA kinase: CLZ_06795.

## Reaction sequence 34
1. Propanoyl-CoA <=> (S)-Methylmalonyl-CoA. ATP + Propanoyl-CoA + HCO3- <=> ADP + Orthophosphate + (S)-Methylmalonyl-CoA (R01859, EC 6.4.1.3). Catalysed by propionyl-CoA carboxylase alpha subunit: CLZ_13720; propionyl-CoA carboxylase beta subunit: CLZ_01510.
2. (S)-Methylmalonyl-CoA <=> (R)-Methylmalonyl-CoA. (R)-Methylmalonyl-CoA <=> (S)-Methylmalonyl-CoA (R02765, EC 5.1.99.1). Catalysed by methylmalonyl-CoA/ethylmalonyl-CoA epimerase: mce (CLZ_04730).
3. (R)-Methylmalonyl-CoA <=> Succinyl-CoA (R00833, EC 5.4.99.2). Catalysed by methylmalonyl-CoA mutase: CLZ_10850, scpA (CLZ_24055).

## Reaction sequence 35
1. alpha-D-Glucose <=> alpha-D-Glucose 6-phosphate. ATP + alpha-D-Glucose <=> ADP + alpha-D-Glucose 6-phosphate (R01786, EC 2.7.1.2). Catalysed by glucokinase: CLZ_22025.
2. alpha-D-Glucose 6-phosphate <=> D-Glucose 1-phosphate. D-Glucose 1-phosphate <=> alpha-D-Glucose 6-phosphate (R00959, EC 5.4.2.2). Catalysed by phosphoglucomutase: CLZ_13215; phosphomannomutase / phosphoglucomutase: CLZ_20335.
3. D-Glucose 1-phosphate <=> UDP-glucose. Reaction R00289 (galU), as in step 1 of reaction sequence 29.

## Reaction sequence 36
1. Nitrate <=> Nitrite. Nitrite + Acceptor + H2O <=> Nitrate + Reduced acceptor (R00798, EC 1.7.99.-). Catalysed by nitrate reductase / nitrite oxidoreductase, alpha subunit: CLZ_16790; nitrate reductase / nitrite oxidoreductase, beta subunit: narH (CLZ_16795); nitrate reductase gamma subunit: narI (CLZ_16805).
2. Nitrite <=> Ammonia. Ammonia + 3 NAD+ + 2 H2O <=> Nitrite + 3 NADH + 3 H+ (R00787, EC 1.7.1.4). Catalysed by nitrite reductase [NAD(P)H] large subunit: CLZ_22515. Alternatively: Ammonia + 3 NADP+ + 2 H2O <=> Nitrite + 3 NADPH + 3 H+ (R00789, EC 1.7.1.4). Catalysed by nitrite reductase [NAD(P)H] large subunit: CLZ_22515.

## Reaction sequence 37
1. Carbamoyl phosphate + L-Ornithine <=> L-Citrulline. Carbamoyl phosphate + L-Ornithine <=> Orthophosphate + L-Citrulline (R01398, EC 2.1.3.3). Catalysed by ornithine carbamoyltransferase: argF (CLZ_20100).
2. L-Citrulline + L-Aspartate <=> N-(L-Arginino)succinate. ATP + L-Citrulline + L-Aspartate <=> AMP + Diphosphate + N-(L-Arginino)succinate (R01954, EC 6.3.4.5). Catalysed by argininosuccinate synthase: CLZ_10375.
3. N-(L-Arginino)succinate <=> L-Arginine + Fumarate. N-(L-Arginino)succinate <=> Fumarate + L-Arginine (R01086, EC 4.3.2.1). Catalysed by argininosuccinate lyase: argH (CLZ_15175).

## Reaction sequence 38
1. L-Serine <=> O-Acetyl-L-serine. L-Serine + Acetyl-CoA <=> O-Acetyl-L-serine + CoA (R00586, EC 2.3.1.30). Catalysed by serine O-acetyltransferase: cysE (CLZ_07125), cysE (CLZ_09420).
2. O-Acetyl-L-serine + Hydrogen sulfide <=> L-Cysteine. O-Acetyl-L-serine + Hydrogen sulfide <=> L-Cysteine + Acetate (R00897, EC 2.5.1.47). Catalysed by cysteine synthase: cysK (CLZ_04190), CLZ_06295.

## Reaction sequence 39
1. L-Arginine <=> L-Ornithine. L-Arginine + H2O <=> L-Ornithine + Urea (R00551, EC 3.5.3.1). Catalysed by arginase: rocF (CLZ_02215).

The pathway described above: Metabolic pathways - Methylobacterium sp. CLZ
KEGG pathway mecl01100
